Fatty acid biosynthesis in an unnamed organism
Subsystem of iPC815 (BioModels BIOMD0000001082), a genome-scale metabolic model of an unnamed organism. It holds 18 reactions and 12 genes.
The model assigns no subsystems; reactions are grouped by the KEGG pathway of their KEGG reaction, so a group may be only a fragment of its pathway.

- Acetyl-CoA + ATP + Bicarbonate => ADP + H+ + Malonyl CoA + Phosphate in the cytosol. Acetyl-CoA carboxylase (EC 6.4.1.2), encoded by accA [YPO1060] and accD [YPO2768] and accB [YPO3659] and accC [YPO3658].
- Acyl carrier protein + Malonyl CoA <=> CoA + Malonyl-[acyl-carrier protein] in the cytosol. Malonyl-CoA-ACP transacylase (EC 2.3.1.85, 2.3.1.86, 2.3.1.0, 2.3.1.39, 2.3.1.-), encoded by acpP [YPO1600] and fabD [YPO1598].
- Acetyl-ACP + H+ + Malonyl-[acyl-carrier protein] => Acyl carrier protein + Acetoacetyl-ACP + CO2 in the cytosol. Beta-ketoacyl-ACP synthase (EC 2.3.1.180, 2.3.1.85, 2.3.1.86, 2.3.1.179, 2.3.1.-, 2.3.1.41), encoded by fabB [YPO2757] or fabF [YPO1601].
- Acyl carrier protein + Acetyl-CoA <=> Acetyl-ACP + CoA in the cytosol. Acetyl-CoA ACP transacylase (EC 2.3.1.180, 2.3.1.85, 2.3.1.86, 2.3.1.179, 2.3.1.-, 2.3.1.38, 2.3.1.41), encoded by acpP [YPO1600] and fabH [YPO1597].
- Acetyl-CoA + H+ + Malonyl-[acyl-carrier protein] => Acetoacetyl-ACP + CO2 + CoA in the cytosol. Beta-ketoacyl-ACP synthase (2) (EC 2.3.1.180), encoded by fabH [YPO1597].
- (R)-3-Hydroxyoctadecanoyl-[acyl-carrier protein] => H2O + Trans-octadec-2-enoyl-[acyl-carrier protein] in the cytosol. 3-hydroxyacyl-[acyl-carrier-protein] dehydratase (n-C18:0) (EC 4.2.1.61, 4.2.1.-, 2.3.1.-), encoded by fabA [YPO1430] or fabZ [YPO1055].
- 3-Oxodecanoyl-[acyl-carrier protein] + H+ + NADPH <=> (R)-3-Hydroxydecanoyl-[acyl-carrier protein] + NADP+ in the cytosol. 3-oxoacyl-[acyl-carrier-protein] reductase (n-C10:0) (EC 2.3.1.86, 2.3.1.-, 2.3.1.85, 1.1.1.100), encoded by fabG [YPO1599].
- (R)-3-Hydroxydecanoyl-[acyl-carrier protein] => H2O + Trans-Dec-2-enoyl-[acyl-carrier protein] in the cytosol. 3-hydroxyacyl-[acyl-carrier-protein] dehydratase (n-C10:0) (EC 2.3.1.85, 4.2.1.58, 4.2.1.60, 2.3.1.86, 4.2.1.61, 4.2.1.59, 2.3.1.-), encoded by fabA [YPO1430] or fabZ [YPO1055].
- 3-Oxododecanoyl-[acyl-carrier protein] + H+ + NADPH <=> (R)-3-Hydroxydodecanoyl-[acyl-carrier protein] + NADP+ in the cytosol. 3-oxoacyl-[acyl-carrier-protein] reductase (n-C12:0) (EC 2.3.1.86, 2.3.1.-, 2.3.1.85, 1.1.1.100), encoded by fabG [YPO1599].
- (R)-3-Hydroxydodecanoyl-[acyl-carrier protein] => H2O + Trans-Dodec-2-enoyl-[acyl-carrier protein] in the cytosol. 3-hydroxyacyl-[acyl-carrier-protein] dehydratase (n-C12:0) (EC 2.3.1.85, 4.2.1.58, 4.2.1.60, 2.3.1.86, 4.2.1.61, 4.2.1.59, 2.3.1.-), encoded by fabA [YPO1430] or fabZ [YPO1055].
- 3-Oxotetradecanoyl-[acyl-carrier protein] + H+ + NADPH <=> (R)-3-Hydroxytetradecanoyl-[acyl-carrier protein] + NADP+ in the cytosol. 3-oxoacyl-[acyl-carrier-protein] reductase (n-C14:0) (EC 2.3.1.86, 2.3.1.-, 2.3.1.85, 1.1.1.100), encoded by fabG [YPO1599].
- (R)-3-Hydroxytetradecanoyl-[acyl-carrier protein] => H2O + Trans-Tetradec-2-enoyl-[acyl-carrier protein] in the cytosol. 3-hydroxyacyl-[acyl-carrier-protein] dehydratase (n-C14:0) (EC 2.3.1.85, 2.3.1.86, 4.2.1.61, 4.2.1.59, 2.3.1.-), encoded by fabA [YPO1430] or fabZ [YPO1055].
- 3-Oxohexadecanoyl-[acyl-carrier protein] + H+ + NADPH <=> R-3-hydroxypalmitoyl-[acyl-carrier protein] + NADP+ in the cytosol. 3-oxoacyl-[acyl-carrier-protein] reductase (n-C16:0) (EC 2.3.1.86, 2.3.1.-, 2.3.1.85, 1.1.1.100), encoded by fabG [YPO1599].
- R-3-hydroxypalmitoyl-[acyl-carrier protein] => H2O + Trans-Hexadec-2-enoyl-[acyl-carrier protein] in the cytosol. 3-hydroxyacyl-[acyl-carrier-protein] dehydratase (n-C16:0) (EC 2.3.1.85, 2.3.1.86, 4.2.1.61, 4.2.1.59, 2.3.1.-), encoded by fabA [YPO1430] or fabZ [YPO1055].
- 3-Oxohexanoyl-[acyl-carrier protein] + H+ + NADPH <=> (R)-3-Hydroxyhexanoyl-[acyl-carrier protein] + NADP+ in the cytosol. 3-oxoacyl-[acyl-carrier-protein] reductase (n-C6:0) (EC 2.3.1.86, 2.3.1.-, 2.3.1.85, 1.1.1.100), encoded by fabG [YPO1599].
- (R)-3-Hydroxyhexanoyl-[acyl-carrier protein] => H2O + Trans-Hex-2-enoyl-[acyl-carrier protein] in the cytosol. 3-hydroxyacyl-[acyl-carrier-protein] dehydratase (n-C6:0) (EC 2.3.1.85, 4.2.1.58, 2.3.1.86, 4.2.1.59, 2.3.1.-), encoded by fabA [YPO1430] or fabZ [YPO1055].
- 3-Oxooctanoyl-[acyl-carrier protein] + H+ + NADPH <=> (R)-3-Hydroxyoctanoyl-[acyl-carrier protein] + NADP+ in the cytosol. 3-oxoacyl-[acyl-carrier-protein] reductase (n-C8:0) (EC 2.3.1.86, 2.3.1.-, 2.3.1.85, 1.1.1.100), encoded by fabG [YPO1599].
- (R)-3-Hydroxyoctanoyl-[acyl-carrier protein] => H2O + Trans-Oct-2-enoyl-[acyl-carrier protein] in the cytosol. 3-hydroxyacyl-[acyl-carrier-protein] dehydratase (n-C8:0) (EC 2.3.1.85, 4.2.1.58, 2.3.1.86, 4.2.1.61, 4.2.1.59, 2.3.1.-), encoded by fabA [YPO1430] or fabZ [YPO1055].

Genes: accA, accD, accB, accC, fabA, fabZ, fabG, acpP, fabH, fabB, fabF, fabD